Pathway: Acarbose and validamycin biosynthesis - Bradyrhizobium sp. SK17
KEGG pathway brk00525
Organism: Bradyrhizobium sp. SK17 (Prokaryotes > Bacteria > Alphaproteobacteria > Bradyrhizobium)
Genes are placed on KEGG's reference pathway by orthology. The organism may not use every step.
Class: Metabolism > Biosynthesis of other secondary metabolites

Reactions
  D-Glucose 1-phosphate => dTDP-glucose. dTTP + D-Glucose 1-phosphate <=> Diphosphate + dTDP-glucose (R02328, EC 2.7.7.24). Catalysed by glucose-1-phosphate thymidylyltransferase: rfbA (CWS35_18940), rfbA (CWS35_35970).
  dTDP-glucose => dTDP-4-oxo-6-deoxy-D-glucose. dTDP-glucose <=> dTDP-4-oxo-6-deoxy-D-glucose + H2O (R06513, EC 4.2.1.46). Catalysed by dTDP-glucose 4,6-dehydratase: rfbB (CWS35_18935), rfbB (CWS35_35975).
